Nucleotide metabolism - Sedimentisphaera cyanobacteriorum L21-RPul-D3
KEGG pathway pbu01232
Organism: Sedimentisphaera cyanobacteriorum L21-RPul-D3 (Prokaryotes > Bacteria > Planctomycetota > Sedimentisphaera)
Projected from a reference pathway through KEGG orthologs, so not all of it need apply to this organism.
Class: Pathway map

Guanine ribonucleotide biosynthesis, IMP => GDP,GTP (module M00050, complete in this genome)
1. IMP => Xanthosine 5'-phosphate. IMP + NAD+ + H2O <=> Xanthosine 5'-phosphate + NADH + H+ (R01130, EC 1.1.1.205). Catalysed by IMP dehydrogenase: guaB (L21SP3_01394).
2. Xanthosine 5'-phosphate => GMP. ATP + Xanthosine 5'-phosphate + Ammonia <=> AMP + Diphosphate + GMP (R01230, EC 6.3.5.2). Catalysed by GMP synthase (glutamine-hydrolysing): guaA (L21SP3_01393). Alternatively: ATP + Xanthosine 5'-phosphate + L-Glutamine + H2O <=> AMP + Diphosphate + GMP + L-Glutamate (R01231, EC 6.3.5.2). Catalysed by GMP synthase (glutamine-hydrolysing): guaA.
3. GMP <=> GDP. ATP + GMP <=> ADP + GDP (R00332, EC 2.7.4.8). Catalysed by guanylate kinase: gmk_1 (L21SP3_00689), gmk_2 (L21SP3_01728).
4. GDP <=> GTP. ATP + GDP <=> ADP + GTP (R00330, EC 2.7.4.6). Catalysed by nucleoside-diphosphate kinase: ndk (L21SP3_01778).

Pyrimidine ribonucleotide biosynthesis, UMP => UDP/UTP,CDP/CTP (module M00052, complete in this genome)
1. UMP <=> UDP. ATP + UMP <=> ADP + UDP (R00158, EC 2.7.4.22). Catalysed by uridylate kinase: pyrH (L21SP3_00141).
2. UDP <=> UTP. ATP + UDP <=> ADP + UTP (R00156, EC 2.7.4.6). Catalysed by nucleoside-diphosphate kinase: ndk.
3. UTP => CTP. ATP + UTP + Ammonia <=> ADP + Orthophosphate + CTP (R00571, EC 6.3.4.2). Catalysed by CTP synthase: pyrG (L21SP3_00593). Alternatively: ATP + UTP + L-Glutamine + H2O <=> ADP + Orthophosphate + CTP + L-Glutamate (R00573, EC 6.3.4.2). Catalysed by CTP synthase: pyrG.
4. CTP <=> CDP. ATP + CDP <=> ADP + CTP (R00570, EC 2.7.4.6). Catalysed by nucleoside-diphosphate kinase: ndk.

Adenine ribonucleotide biosynthesis, IMP => ADP,ATP (module M00049, complete in this genome)
1. IMP => N6-(1,2-Dicarboxyethyl)-AMP. GTP + IMP + L-Aspartate <=> GDP + Orthophosphate + N6-(1,2-Dicarboxyethyl)-AMP (R01135, EC 6.3.4.4). Catalysed by adenylosuccinate synthase: purA (L21SP3_01609).
2. N6-(1,2-Dicarboxyethyl)-AMP => AMP. N6-(1,2-Dicarboxyethyl)-AMP <=> Fumarate + AMP (R01083, EC 4.3.2.2). Catalysed by adenylosuccinate lyase: purB (L21SP3_00369).
3. AMP <=> ADP. ATP + AMP <=> 2 ADP (R00127, EC 2.7.4.3). Catalysed by adenylate kinase: adk (L21SP3_01216).
4. ADP <=> ATP. ATP + NDP <=> ADP + Nucleoside triphosphate (R00331, EC 2.7.4.6). Catalysed by nucleoside-diphosphate kinase: ndk.

Deoxyribonucleotide biosynthesis, ADP/GDP/CDP/UDP => dATP/dGTP/dCTP/dUTP (module M00053, partly present)
1. ADP => dADP. dADP + Thioredoxin disulfide + H2O <=> Thioredoxin + ADP (R02017, EC 1.17.4.1). Catalysed by ribonucleoside-diphosphate reductase alpha chain: nrdJ (L21SP3_00811).
2. dADP <=> dATP. ATP + dADP <=> ADP + dATP (R01137, EC 2.7.4.6). Catalysed by nucleoside-diphosphate kinase: ndk.
3. New starting compound: GDP => dGDP. dGDP + Thioredoxin disulfide + H2O <=> GDP + Thioredoxin (R02019, EC 1.17.4.1). Catalysed by ribonucleoside-diphosphate reductase alpha chain: nrdJ.
4. dGDP <=> dGTP. ATP + dGDP <=> ADP + dGTP (R01857, EC 2.7.4.6). Catalysed by nucleoside-diphosphate kinase: ndk.
5. New starting compound: CDP => dCDP. dCDP + Thioredoxin disulfide + H2O <=> Thioredoxin + CDP (R02024, EC 1.17.4.1). Catalysed by ribonucleoside-diphosphate reductase alpha chain: nrdJ.
6. dCDP <=> dCTP. ATP + dCDP <=> ADP + dCTP (R02326, EC 2.7.4.6). Catalysed by nucleoside-diphosphate kinase: ndk.
7. New starting compound: UDP <=> dUDP. dUDP + Thioredoxin disulfide + H2O <=> Thioredoxin + UDP (R02018, EC 1.17.4.1). Catalysed by ribonucleoside-diphosphate reductase alpha chain: nrdJ.
8. dUDP <=> dUTP. ATP + dUDP <=> ADP + dUTP (R02331, EC 2.7.4.6). Catalysed by nucleoside-diphosphate kinase: ndk.

Pyrimidine deoxyribonucleotide biosynthesis, UDP => dTTP (module M00938, partly present)
1. UDP <=> dUDP. Reaction R02018 (nrdJ), as in step 7 of module M00053.
2. dUDP <=> dUTP. Reaction R02331 (ndk), as in step 8 of module M00053.
3. dUTP => dUMP. Reaction R02100. No gene is listed for this step.
4. dUMP => dTMP. 5,10-Methylenetetrahydrofolate + dUMP + NADPH + H+ <=> Tetrahydrofolate + dTMP + NADP+ (R06613, EC 2.1.1.148). Catalysed by thymidylate synthase (FAD): thyX (L21SP3_01516).
5. dTMP => dTDP. ATP + dTMP <=> ADP + dTDP (R02094, EC 2.7.4.9). Catalysed by dTMP kinase: tmk (L21SP3_02100).
6. dTDP <=> dTTP. ATP + dTDP <=> ADP + dTTP (R02093, EC 2.7.4.6). Catalysed by nucleoside-diphosphate kinase: ndk.

Further reactions
- IMP => Inosine. IMP + H2O <=> Inosine + Orthophosphate (R01126, EC 3.1.3.5). Catalysed by 5'/3'-nucleotidase: surE (L21SP3_00312).
- AMP => Adenosine. AMP + H2O <=> Adenosine + Orthophosphate (R00183, EC 3.1.3.5). Catalysed by 5'/3'-nucleotidase: surE.
- GMP => Guanosine. GMP + H2O <=> Guanosine + Orthophosphate (R01227, EC 3.1.3.5). Catalysed by 5'/3'-nucleotidase: surE.
- Hypoxanthine => IMP. IMP + Diphosphate <=> Hypoxanthine + 5-Phospho-alpha-D-ribose 1-diphosphate (R01132, EC 2.4.2.8). Catalysed by hypoxanthine phosphoribosyltransferase: hpt (L21SP3_00250).
- dGTP => Deoxyguanosine. dGTP + H2O <=> Deoxyguanosine + Triphosphate (R01856, EC 3.1.5.1). Catalysed by dGTPase: dgt (L21SP3_00218).
- dGMP => Deoxyguanosine. dGMP + H2O <=> Deoxyguanosine + Orthophosphate (R01968, EC 3.1.3.5). Catalysed by 5'/3'-nucleotidase: surE.
- Guanine => GMP. GMP + Diphosphate <=> Guanine + 5-Phospho-alpha-D-ribose 1-diphosphate (R01229, EC 2.4.2.8). Catalysed by hypoxanthine phosphoribosyltransferase: hpt.
- dGMP <=> dGDP. ATP + dGMP <=> ADP + dGDP (R02090, EC 2.7.4.8). Catalysed by guanylate kinase: gmk_1, gmk_2.
- Uracil => UMP. UMP + Diphosphate <=> Uracil + 5-Phospho-alpha-D-ribose 1-diphosphate (R00966, EC 2.4.2.9). Catalysed by pyrimidine operon attenuation protein / uracil phosphoribosyltransferase: pyrR (L21SP3_00131).
- UMP => Uridine. UMP + H2O <=> Uridine + Orthophosphate (R00963, EC 3.1.3.5). Catalysed by 5'/3'-nucleotidase: surE.
- Uridine => UMP. ATP + Uridine <=> ADP + UMP (R00964, EC 2.7.1.48). Catalysed by uridine kinase: udk (L21SP3_00739).
- Uridine => UMP. GTP + Uridine <=> GDP + UMP (R00968, EC 2.7.1.48). Catalysed by uridine kinase: udk.
- CMP => Cytidine. CMP + H2O <=> Cytidine + Orthophosphate (R00511, EC 3.1.3.5). Catalysed by 5'/3'-nucleotidase: surE.
- Cytidine => CMP. ATP + Cytidine <=> ADP + CMP (R00513, EC 2.7.1.48). Catalysed by uridine kinase: udk.
- CMP <=> CDP. ATP + CMP <=> ADP + CDP (R00512, EC 2.7.4.25). Catalysed by CMP/dCMP kinase: cmk (L21SP3_00495).
- Cytidine => CMP. GTP + Cytidine <=> GDP + CMP (R00517, EC 2.7.1.48). Catalysed by uridine kinase: udk.
- dUMP => dUDP. ATP + dUMP <=> ADP + dUDP (R02098, EC 2.7.4.9). Catalysed by dTMP kinase: tmk.
- dUMP => Deoxyuridine. dUMP + H2O <=> Deoxyuridine + Orthophosphate (R02102, EC 3.1.3.5). Catalysed by 5'/3'-nucleotidase: surE.
- dCMP => Deoxycytidine. dCMP + H2O <=> Deoxycytidine + Orthophosphate (R01664, EC 3.1.3.5). Catalysed by 5'/3'-nucleotidase: surE.
- dCMP <=> dCDP. ATP + dCMP <=> ADP + dCDP (R01665, EC 2.7.4.25). Catalysed by CMP/dCMP kinase: cmk.
- dTMP => Thymidine. dTMP + H2O <=> Thymidine + Orthophosphate (R01569, EC 3.1.3.5). Catalysed by 5'/3'-nucleotidase: surE.
- dTTP => dTMP. dTTP + H2O <=> dTMP + Diphosphate (R11323, EC 3.6.1.-). Catalysed by nucleoside triphosphate pyrophosphatase: yhdE (L21SP3_01366).
- Xanthine => Xanthosine 5'-phosphate. Xanthosine 5'-phosphate + Diphosphate <=> Xanthine + 5-Phospho-alpha-D-ribose 1-diphosphate (R02142, EC 2.4.2.8). Catalysed by hypoxanthine phosphoribosyltransferase: hpt.
- Xanthosine 5'-phosphate => Xanthosine. Xanthosine 5'-phosphate + H2O <=> Xanthosine + Orthophosphate (R02719, EC 3.1.3.5). Catalysed by 5'/3'-nucleotidase: surE.
- UTP => UMP. UTP + H2O <=> UMP + Diphosphate (R00662, EC 3.6.1.-). Catalysed by nucleoside triphosphate pyrophosphatase: yhdE.
- CTP => CMP. CTP + H2O <=> CMP + Diphosphate (R00515, EC 3.6.1.-). Catalysed by nucleoside triphosphate pyrophosphatase: yhdE.
- XTP => Xanthosine 5'-phosphate. XTP + H2O <=> Xanthosine 5'-phosphate + Diphosphate (R02720, EC 3.6.1.66). Catalysed by XTP/dITP diphosphohydrolase: rdgB (L21SP3_02291).
- dIDP <=> dITP. ATP + dIDP <=> ADP + dITP (R03530, EC 2.7.4.6). Catalysed by nucleoside-diphosphate kinase: ndk.
- dITP => 2'-Deoxyinosine 5'-phosphate. dITP + H2O <=> 2'-Deoxyinosine 5'-phosphate + Diphosphate (R03531, EC 3.6.1.66). Catalysed by XTP/dITP diphosphohydrolase: rdgB.
- 2'-Deoxyinosine 5'-phosphate => Deoxyinosine. 2'-Deoxyinosine 5'-phosphate + H2O <=> Deoxyinosine + Orthophosphate (R12958, EC 3.1.3.5). Catalysed by 5'/3'-nucleotidase: surE.
- IDP <=> ITP. ATP + IDP <=> ADP + ITP (R00722, EC 2.7.4.6). Catalysed by nucleoside-diphosphate kinase: ndk.
- dAMP <=> dADP. ATP + dAMP <=> ADP + dADP (R01547, EC 2.7.4.3). Catalysed by adenylate kinase: adk.
- dAMP => Deoxyadenosine. dAMP + H2O <=> Deoxyadenosine + Orthophosphate (R02088, EC 3.1.3.5). Catalysed by 5'/3'-nucleotidase: surE.

Modules complete in this genome
- Adenine ribonucleotide biosynthesis, IMP => ADP,ATP (M00049)
- Guanine ribonucleotide biosynthesis, IMP => GDP,GTP (M00050)
- Pyrimidine ribonucleotide biosynthesis, UMP => UDP/UTP,CDP/CTP (M00052)
